One subsystem of TBepimetabat2973Balanced (celawson87/reverseEcology), a genome-scale metabolic model of an organism or community that the file does not name: 3 reactions and 5 genes.

- H2O [cytoplasm] + ATP [cytoplasm] + L-Valine [extracellular] => H+ [cytoplasm] + Phosphate [cytoplasm] + ADP [cytoplasm] + L-Valine [cytoplasm]. L-Valine-ABC transport (EC 3.6.3.22), encoded by kb|g.236053.CDS.130 or kb|g.236053.CDS.132 or kb|g.236053.CDS.134 or kb|g.236053.CDS.131 or kb|g.236053.CDS.133.
- H2O [cytoplasm] + ATP [cytoplasm] + L-Isoleucine [extracellular] => H+ [cytoplasm] + Phosphate [cytoplasm] + ADP [cytoplasm] + L-Isoleucine [cytoplasm]. L-Isoleucine-ABC transport (EC 3.6.3.22), encoded by kb|g.236053.CDS.130 or kb|g.236053.CDS.132 or kb|g.236053.CDS.134 or kb|g.236053.CDS.133 or kb|g.236053.CDS.131.
- H2O [cytoplasm] + ATP [cytoplasm] + L-Leucine [extracellular] => H+ [cytoplasm] + Phosphate [cytoplasm] + ADP [cytoplasm] + L-Leucine [cytoplasm]. L-Leucine-ABC transport (EC 3.6.3.22), encoded by kb|g.236053.CDS.130 or kb|g.236053.CDS.132 or kb|g.236053.CDS.134 or kb|g.236053.CDS.133 or kb|g.236053.CDS.131.

Subsystem: ABC transporter branched-chain amino acid (TC 3.A.1.4.1)